AGORA2 Escherichia coli 75: Tetrahydrobiopterin metabolism
Organism: Escherichia coli 75
3 reactions and 2 genes.

reaction | equation | compartment | EC | gene rule | PMID
6, 7-Dihydropteridine Reductase | 6,7-dihydrobiopterin + H+ + NADH => NAD+ + 5,6,7,8-tetrahydrobiopterin | cytosol | 1.5.1.34 | EC75_RS04290 | -
GTP Cyclohydrolase I | GTP + H2O => 7,8-dihydroneopterin 3-triphosphate(4-) + Formate + H+ | cytosol | 3.5.4.16 | 752788.3.1204_1.peg | -
NADPH:6, 7-Dihydropteridine Oxidoreductase Ec:1.5.1.34 | 6,7-dihydrobiopterin + H+ + NADPH => NADP+ + 5,6,7,8-tetrahydrobiopterin | cytosol | - | EC75_RS04290 | -